SRR9274579.asm1 (Gibbons-Lab/2021_microbiome_course_data): Central Metabolism
Organism: an organism or community that the file does not name
5 reactions and 6 genes.
The model file names no subsystems; reactions are grouped by the subsystem or pathway that their identifiers have in BiGG, VMH, KEGG or MetaCyc, so a group may be only a fragment of its pathway.

1. 1,3-propanediol dehydrogenase (13PPDH), EC 1.1.1.202
   3-Hydroxypropanal + H+ + NADH <=> 1,3-Propanediol + NAD+  (cytosol)
   Genes: k141_189_40

2. Fumarate reductase / succinate dehydrogenase (irreversible) (periplasmic, membrane potential dissipating) (FRD2rpp)
   2 H+ [periplasm] + Menaquinone 8 [cytosol] + Succinate [cytosol] => Fumarate [cytosol] + 2 H+ [cytosol] + Menaquinol 8 [cytosol]
   Genes: k141_5_30 and k141_5_34

3. Glycerol-3-phosphate dehydrogenase (FAD) (G3PD), EC 1.1.5.3, 1.1.99.5
   FAD + Glycerol 3-phosphate <=> Dihydroxyacetone phosphate + FADH2  (cytosol)
   Genes: k141_1116_1

4. Inositol 2-dehydrogenase (INS2D), EC 1.1.1.18
   Myo-Inositol + NAD+ => 2-Inosose + H+ + NADH  (cytosol)
   Genes: k141_1117_55

5. Pyruvate,phosphate dikinase. (PPDK), EC 2.7.9.1
   ATP + Phosphate + Pyruvate => AMP + H+ + Phosphoenolpyruvate + Diphosphate  (cytosol)
   Genes: k141_634_85

Genes: k141_189_40, k141_5_30, k141_5_34, k141_1116_1, k141_1117_55, k141_634_85